Metabolic pathways - Allobaculum sp. Allo2
KEGG pathway allo01100
Organism: Allobaculum sp. Allo2 (Prokaryotes > Bacteria > other Bacillota > Allobaculum)
Genes are placed on KEGG's reference pathway by orthology. The organism may not use every step.
Only part of this genome's gene assignments is listed here.
Class: Pathway map

De novo purine biosynthesis, PRPP + glutamine => IMP (module M00048, partly present)
Step 1: 5-Phospho-alpha-D-ribose 1-diphosphate + L-Glutamine <=> 5-Phosphoribosylamine. 5-Phosphoribosylamine + Diphosphate + L-Glutamate <=> L-Glutamine + 5-Phospho-alpha-D-ribose 1-diphosphate + H2O (R01072, EC 2.4.2.14). Catalysed by amidophosphoribosyltransferase: purF (KWG61_02085), purF (KWG61_02090).
Step 2: 5-Phosphoribosylamine <=> 5'-Phosphoribosylglycinamide. ATP + 5-Phosphoribosylamine + Glycine <=> ADP + Orthophosphate + 5'-Phosphoribosylglycinamide (R04144, EC 6.3.4.13). Catalysed by phosphoribosylamine---glycine ligase: KWG61_02520.
Step 3: 5'-Phosphoribosylglycinamide <=> 5'-Phosphoribosyl-N-formylglycinamide. 10-Formyltetrahydrofolate + 5'-Phosphoribosylglycinamide <=> Tetrahydrofolate + 5'-Phosphoribosyl-N-formylglycinamide (R04325, EC 2.1.2.2). Catalysed by phosphoribosylglycinamide formyltransferase 1: purN (KWG61_11570).
Step 4: 5'-Phosphoribosyl-N-formylglycinamide <=> 2-(Formamido)-N1-(5'-phosphoribosyl)acetamidine. Reaction R04463.
Step 5: 2-(Formamido)-N1-(5'-phosphoribosyl)acetamidine <=> Aminoimidazole ribotide. ATP + 2-(Formamido)-N1-(5'-phosphoribosyl)acetamidine <=> ADP + Orthophosphate + Aminoimidazole ribotide (R04208, EC 6.3.3.1). Catalysed by phosphoribosylformylglycinamidine cyclo-ligase: purM (KWG61_11575).
Step 6: Aminoimidazole ribotide <=> 5-Carboxyamino-1-(5-phospho-D-ribosyl)imidazole. Reaction R07404.
Step 7: 5-Carboxyamino-1-(5-phospho-D-ribosyl)imidazole <=> 1-(5-Phospho-D-ribosyl)-5-amino-4-imidazolecarboxylate (R07405, EC 5.4.99.18). Catalysed by 5-(carboxyamino)imidazole ribonucleotide mutase: purE (KWG61_11585).
Step 8: 1-(5-Phospho-D-ribosyl)-5-amino-4-imidazolecarboxylate <=> 1-(5'-Phosphoribosyl)-5-amino-4-(N-succinocarboxamide)-imidazole. Reaction R04591.
Step 9: 1-(5'-Phosphoribosyl)-5-amino-4-(N-succinocarboxamide)-imidazole <=> 1-(5'-Phosphoribosyl)-5-amino-4-imidazolecarboxamide. Reaction R04559.
Step 10: 1-(5'-Phosphoribosyl)-5-amino-4-imidazolecarboxamide <=> 1-(5'-Phosphoribosyl)-5-formamido-4-imidazolecarboxamide. 10-Formyltetrahydrofolate + 1-(5'-Phosphoribosyl)-5-amino-4-imidazolecarboxamide <=> Tetrahydrofolate + 1-(5'-Phosphoribosyl)-5-formamido-4-imidazolecarboxamide (R04560, EC 2.1.2.3). Catalysed by phosphoribosylaminoimidazolecarboxamide formyltransferase / IMP cyclohydrolase: purH (KWG61_11565).
Step 11: 1-(5'-Phosphoribosyl)-5-formamido-4-imidazolecarboxamide <=> IMP. IMP + H2O <=> 1-(5'-Phosphoribosyl)-5-formamido-4-imidazolecarboxamide (R01127, EC 3.5.4.10). Catalysed by phosphoribosylaminoimidazolecarboxamide formyltransferase / IMP cyclohydrolase: purH.

Glycolysis, core module involving three-carbon compounds (module M00002, partly present)
Step 1: Glycerone phosphate <=> D-Glyceraldehyde 3-phosphate. Reaction R01015.
Step 2: D-Glyceraldehyde 3-phosphate <=> 3-Phospho-D-glyceroyl phosphate. D-Glyceraldehyde 3-phosphate + Orthophosphate + NAD+ <=> 3-Phospho-D-glyceroyl phosphate + NADH + H+ (R01061, EC 1.2.1.12). Catalysed by glyceraldehyde 3-phosphate dehydrogenase (phosphorylating): gap (KWG61_07710).
Step 3: 3-Phospho-D-glyceroyl phosphate <=> 3-Phospho-D-glycerate. Reaction R01512.
Step 4: 3-Phospho-D-glycerate <=> 2-Phospho-D-glycerate. 2-Phospho-D-glycerate <=> 3-Phospho-D-glycerate (R01518, EC 5.4.2.11). Catalysed by 2,3-bisphosphoglycerate-dependent phosphoglycerate mutase: KWG61_01505.
Step 5: 2-Phospho-D-glycerate <=> Phosphoenolpyruvate. 2-Phospho-D-glycerate <=> Phosphoenolpyruvate + H2O (R00658, EC 4.2.1.11). Catalysed by enolase 1/2/3: eno (KWG61_04585).
Step 6: Phosphoenolpyruvate <=> Pyruvate. ATP + Pyruvate <=> ADP + Phosphoenolpyruvate (R00200, EC 2.7.1.40). Catalysed by pyruvate kinase: pyk (KWG61_14450).

C1-unit interconversion, prokaryotes (module M00140, partly present)
Step 1: Tetrahydrofolate <=> 5,10-Methylenetetrahydrofolate. Reaction R00945.
Step 2: 5,10-Methylenetetrahydrofolate <=> 5,10-Methenyltetrahydrofolate. 5,10-Methylenetetrahydrofolate + NADP+ <=> 5,10-Methenyltetrahydrofolate + NADPH (R01220, EC 1.5.1.5). Catalysed by methylenetetrahydrofolate dehydrogenase (NADP+) / methenyltetrahydrofolate cyclohydrolase: folD (KWG61_14930).
Step 3: 5,10-Methenyltetrahydrofolate <=> 10-Formyltetrahydrofolate. 5,10-Methenyltetrahydrofolate + H2O <=> 10-Formyltetrahydrofolate + H+ (R01655, EC 3.5.4.9). Catalysed by methylenetetrahydrofolate dehydrogenase (NADP+) / methenyltetrahydrofolate cyclohydrolase: folD.
Step 4: 10-Formyltetrahydrofolate <=> Tetrahydrofolate. Tetrahydrofolate + Formate + ATP <=> ADP + Orthophosphate + 10-Formyltetrahydrofolate (R00943, EC 6.3.4.3). Catalysed by formate--tetrahydrofolate ligase: KWG61_11555.

Galactose degradation, Leloir pathway, galactose => alpha-D-glucose-1P (module M00632, partly present)
Step 1: D-Galactose <=> alpha-D-Galactose (R10619, EC 5.1.3.3). Catalysed by aldose 1-epimerase: KWG61_08050.
Step 2: alpha-D-Galactose <=> alpha-D-Galactose 1-phosphate. ATP + alpha-D-Galactose <=> ADP + alpha-D-Galactose 1-phosphate (R01092, EC 2.7.1.6). Catalysed by galactokinase: KWG61_07780.
Step 3: alpha-D-Galactose 1-phosphate + UDP-glucose <=> UDP-alpha-D-galactose + D-Glucose 1-phosphate. Reaction R00955.
Step 4: UDP-alpha-D-galactose <=> UDP-glucose. Reaction R00291.

Thiamine salvage pathway, HMP/HET => TMP (module M00899, partly present)
Step 1: 5-(2-Hydroxyethyl)-4-methylthiazole <=> 4-Methyl-5-(2-phosphooxyethyl)thiazole. ATP + 5-(2-Hydroxyethyl)-4-methylthiazole <=> ADP + 4-Methyl-5-(2-phosphooxyethyl)thiazole (R04448, EC 2.7.1.50). Catalysed by hydroxyethylthiazole kinase: KWG61_01020.
Step 2: New starting compound: 4-Amino-5-hydroxymethyl-2-methylpyrimidine <=> 4-Amino-2-methyl-5-(phosphooxymethyl)pyrimidine. Reaction R03471.
Step 3: 4-Amino-2-methyl-5-(phosphooxymethyl)pyrimidine <=> 4-Amino-5-hydroxymethyl-2-methylpyrimidine diphosphate. Reaction R04509.
Step 4: 4-Amino-5-hydroxymethyl-2-methylpyrimidine diphosphate + 4-Methyl-5-(2-phosphooxyethyl)thiazole <=> Thiamin monophosphate. 4-Amino-5-hydroxymethyl-2-methylpyrimidine diphosphate + 4-Methyl-5-(2-phosphooxyethyl)thiazole <=> Diphosphate + Thiamin monophosphate (R03223, EC 2.5.1.3). Catalysed by thiamine-phosphate pyrophosphorylase: thiE (KWG61_01030).

dTDP-6-deoxy-L-Tal biosynthesis, Glc-1P => dTDP-6-deoxy-L-Tal (module M01022, partly present)
Step 1: D-Glucose 1-phosphate <=> dTDP-glucose. Reaction R02328.
Step 2: dTDP-glucose <=> dTDP-4-oxo-6-deoxy-D-glucose. dTDP-glucose <=> dTDP-4-oxo-6-deoxy-D-glucose + H2O (R06513, EC 4.2.1.46). Catalysed by dTDP-glucose 4,6-dehydratase: rfbB (KWG61_13445).
Step 3: dTDP-4-oxo-6-deoxy-D-glucose <=> dTDP-4-dehydro-beta-L-rhamnose (R06514, EC 5.1.3.13). Catalysed by dTDP-4-dehydrorhamnose 3,5-epimerase: rfbC (KWG61_13450).
Step 4: dTDP-4-dehydro-beta-L-rhamnose <=> dTDP-6-deoxy-beta-L-talose. Reaction R10190 or R02776.

Further reactions
  3-Oxohexanoyl-CoA <=> Butanoyl-CoA + Acetyl-CoA. Acetyl-CoA + Butanoyl-CoA <=> CoA + 3-Oxohexanoyl-CoA (R01177, EC 2.3.1.9). Catalysed by acetyl-CoA C-acetyltransferase: KWG61_10200.
  Acetoacetyl-CoA <=> Acetyl-CoA. 2 Acetyl-CoA <=> CoA + Acetoacetyl-CoA (R00238, EC 2.3.1.9). Catalysed by acetyl-CoA C-acetyltransferase: KWG61_10200.
  2-Oxoglutarate <=> L-Glutamate. L-Glutamate + NADP+ + H2O <=> 2-Oxoglutarate + Ammonia + NADPH + H+ (R00248, EC 1.4.1.4). Catalysed by glutamate dehydrogenase (NADP+): gdhA (KWG61_04190).
  D-Ribose 5-phosphate <=> D-Ribulose 5-phosphate (R01056, EC 5.3.1.6). Catalysed by ribose 5-phosphate isomerase B: rpiB (KWG61_04215).
  Dihydropteroate <=> Dihydrofolate. ATP + Dihydropteroate + L-Glutamate <=> ADP + Orthophosphate + Dihydrofolate (R02237, EC 6.3.2.12, 6.3.2.17). Catalysed by dihydrofolate synthase / folylpolyglutamate synthase: KWG61_00475.
  5'-Methylthioadenosine <=> 5-Methylthio-D-ribose. 5'-Methylthioadenosine + H2O <=> Adenine + 5-Methylthio-D-ribose (R01401, EC 3.2.2.9). Catalysed by adenosylhomocysteine nucleosidase: KWG61_00700.
  Isopentenyl diphosphate <=> Dimethylallyl diphosphate (R01123, EC 5.3.3.2). Catalysed by isopentenyl-diphosphate Delta-isomerase: idi (KWG61_03070).
  5-(5-Phospho-D-ribosylaminoformimino)-1-(5-phosphoribosyl)-imidazole-4-carboxamide <=> N-(5'-Phospho-D-1'-ribulosylformimino)-5-amino-1-(5''-phospho-D-ribosyl)-4-imidazolecarboxamide (R04640, EC 5.3.1.16). Catalysed by phosphoribosylformimino-5-aminoimidazole carboxamide ribotide isomerase: hisA (KWG61_11940).
  N-(5'-Phospho-D-1'-ribulosylformimino)-5-amino-1-(5''-phospho-D-ribosyl)-4-imidazolecarboxamide <=> D-erythro-1-(Imidazol-4-yl)glycerol 3-phosphate. N-(5'-Phospho-D-1'-ribulosylformimino)-5-amino-1-(5''-phospho-D-ribosyl)-4-imidazolecarboxamide + L-Glutamine <=> D-erythro-1-(Imidazol-4-yl)glycerol 3-phosphate + 1-(5'-Phosphoribosyl)-5-amino-4-imidazolecarboxamide + L-Glutamate (R04558, EC 4.3.2.10). Catalysed by imidazole glycerol-phosphate synthase subunit HisH: hisH (KWG61_11945).
  D-Glycerate <=> 2-Phospho-D-glycerate. D-Glycerate + ATP <=> 2-Phospho-D-glycerate + ADP (R08572, EC 2.7.1.165). Catalysed by glycerate 2-kinase: KWG61_00605.
  Riboflavin <=> FMN. ATP + Riboflavin <=> ADP + FMN (R00549, EC 2.7.1.26). Catalysed by riboflavin kinase / FMN adenylyltransferase: ribF (KWG61_10020).
  FMN <=> FAD. ATP + FMN <=> Diphosphate + FAD (R00161, EC 2.7.7.2). Catalysed by riboflavin kinase / FMN adenylyltransferase: ribF.
  4-Amino-5-hydroxymethyl-2-methylpyrimidine diphosphate + 2-(2-Carboxy-4-methylthiazol-5-yl)ethyl phosphate <=> Thiamin monophosphate. 4-Amino-5-hydroxymethyl-2-methylpyrimidine diphosphate + 2-(2-Carboxy-4-methylthiazol-5-yl)ethyl phosphate <=> Thiamin monophosphate + Diphosphate + CO2 (R10712, EC 2.5.1.3). Catalysed by thiamine-phosphate pyrophosphorylase: thiE.
  (2S,4S)-4-Hydroxy-2,3,4,5-tetrahydrodipicolinate <=> 2,3,4,5-Tetrahydrodipicolinate. 2,3,4,5-Tetrahydrodipicolinate + NAD+ + H2O <=> (2S,4S)-4-Hydroxy-2,3,4,5-tetrahydrodipicolinate + NADH + H+ (R04198, EC 1.17.1.8). Catalysed by 4-hydroxy-tetrahydrodipicolinate reductase: dapB (KWG61_04400).
  (2S,4S)-4-Hydroxy-2,3,4,5-tetrahydrodipicolinate <=> 2,3,4,5-Tetrahydrodipicolinate. 2,3,4,5-Tetrahydrodipicolinate + NADP+ + H2O <=> (2S,4S)-4-Hydroxy-2,3,4,5-tetrahydrodipicolinate + NADPH + H+ (R04199, EC 1.17.1.8). Catalysed by 4-hydroxy-tetrahydrodipicolinate reductase: dapB.
  LL-2,6-Diaminoheptanedioate <=> meso-2,6-Diaminoheptanedioate (R02735, EC 5.1.1.7). Catalysed by diaminopimelate epimerase: dapF (KWG61_03320).
  beta-D-Glucuronoside <=> D-Glucuronate. H2O + beta-D-Glucuronoside <=> D-Glucuronate + Alcohol (R01478, EC 3.2.1.31). Catalysed by beta-glucuronidase: KWG61_11085.
  N-Succinyl-2-L-amino-6-oxoheptanedioate <=> N-Succinyl-LL-2,6-diaminoheptanedioate. N-Succinyl-LL-2,6-diaminoheptanedioate + 2-Oxoglutarate <=> N-Succinyl-2-L-amino-6-oxoheptanedioate + L-Glutamate (R04475, EC 2.6.1.17). Catalysed by acetylornithine/N-succinyldiaminopimelate aminotransferase: KWG61_03425.
  L-Homoserine <=> O-Succinyl-L-homoserine. Succinyl-CoA + L-Homoserine <=> CoA + O-Succinyl-L-homoserine (R01777, EC 2.3.1.46). Catalysed by homoserine O-succinyltransferase/O-acetyltransferase: metA (KWG61_13025).
  L-Cystathionine <=> L-Homocysteine. L-Cystathionine + H2O <=> L-Homocysteine + Ammonia + Pyruvate (R01286, EC 4.4.1.13). Catalysed by cysteine-S-conjugate beta-lyase: KWG61_13545.
  (GlcA)2 (GlcNAc)1 (S)1 <=> (GlcA)1 (GlcNAc)1 (S)1. G13040 + H2O <=> G09660 + D-Glucuronate (R07818, EC 3.2.1.31). Catalysed by beta-glucuronidase: KWG61_11085.
  Nicotinate D-ribonucleotide <=> Deamino-NAD+. ATP + Nicotinate D-ribonucleotide <=> Diphosphate + Deamino-NAD+ (R03005, EC 2.7.7.18). Catalysed by nicotinate-nucleotide adenylyltransferase: nadD (KWG61_00730).
  N-Acetyl-L-glutamate 5-semialdehyde <=> N-Acetylornithine. N-Acetylornithine + 2-Oxoglutarate <=> N-Acetyl-L-glutamate 5-semialdehyde + L-Glutamate (R02283, EC 2.6.1.11). Catalysed by acetylornithine/N-succinyldiaminopimelate aminotransferase: KWG61_03425.
  Phosphoenolpyruvate + D-Erythrose 4-phosphate <=> 2-Dehydro-3-deoxy-D-arabino-heptonate 7-phosphate. Phosphoenolpyruvate + D-Erythrose 4-phosphate + H2O <=> 2-Dehydro-3-deoxy-D-arabino-heptonate 7-phosphate + Orthophosphate (R01826, EC 2.5.1.54). Catalysed by 3-deoxy-7-phosphoheptulonate synthase: aroF (KWG61_08725).
  Acetyl phosphate <=> Acetyl-CoA. Acetyl-CoA + Orthophosphate <=> CoA + Acetyl phosphate (R00230, EC 2.3.1.8). Catalysed by phosphate acetyltransferase: pta (KWG61_00455).
  2-Dehydro-3-deoxy-6-phospho-D-gluconate <=> D-Glyceraldehyde 3-phosphate + Pyruvate (R05605, EC 4.1.2.14). Catalysed by 2-dehydro-3-deoxyphosphogluconate aldolase / (4S)-4-hydroxy-2-oxoglutarate aldolase: eda (KWG61_11160).
  Thiamin monophosphate <=> Thiamine. Thiamin monophosphate + H2O <=> Thiamine + Orthophosphate (R02135, EC 3.1.3.100). Catalysed by ribosome biogenesis GTPase / thiamine phosphate phosphatase: rsgA (KWG61_09105).
  L-Glutamine <=> Carbamoyl phosphate. 2 ATP + L-Glutamine + HCO3- + H2O <=> 2 ADP + Orthophosphate + L-Glutamate + Carbamoyl phosphate (R00575, EC 6.3.5.5). Catalysed by carbamoyl-phosphate synthase small subunit: carA (KWG61_01385).
  (S)-Dihydroorotate <=> Orotate. (S)-Dihydroorotate + NAD+ <=> Orotate + H+ + NADH (R01869, EC 1.3.1.14). Catalysed by dihydroorotate dehydrogenase electron transfer subunit: KWG61_01375.
  Orotate + 5-Phospho-alpha-D-ribose 1-diphosphate <=> Orotidine 5'-phosphate. Orotidine 5'-phosphate + Diphosphate <=> Orotate + 5-Phospho-alpha-D-ribose 1-diphosphate (R01870, EC 2.4.2.10). Catalysed by orotate phosphoribosyltransferase: pyrE (KWG61_01305).
  Orotidine 5'-phosphate <=> UMP. Orotidine 5'-phosphate <=> UMP + CO2 (R00965, EC 4.1.1.23). Catalysed by orotidine-5'-phosphate decarboxylase: pyrF (KWG61_01365).
  ADP-glucose <=> Amylose. ADP-glucose + Amylose <=> ADP + Amylose (R02421, EC 2.4.1.21). Catalysed by starch synthase: glgA (KWG61_07475).
  (Gal)1 (GlcNAc)2 (S)1 <=> (Gal)1 (GlcNAc)1 (S)1. G13074 + H2O <=> G01391 + N-Acetyl-D-glucosamine (R07809, EC 3.2.1.52). Catalysed by hexosaminidase: KWG61_05990, KWG61_07715.
  (Gal)1 (GlcNAc)2 (S)2 <=> (Gal)1 (GlcNAc)1 (S)1. G13073 + H2O <=> G01391 + N-Acetyl-D-glucosamine 6-sulfate (R07810, EC 3.2.1.52). Catalysed by hexosaminidase: KWG61_05990, KWG61_07715.
  S-Adenosyl-L-homocysteine <=> S-Ribosyl-L-homocysteine. S-Adenosyl-L-homocysteine + H2O <=> S-Ribosyl-L-homocysteine + Adenine (R00194, EC 3.2.2.9). Catalysed by adenosylhomocysteine nucleosidase: KWG61_00700.
  UDP-N-acetyl-3-(1-carboxyvinyl)-D-glucosamine <=> UDP-N-acetylmuramate. UDP-N-acetylmuramate + NAD+ <=> UDP-N-acetyl-3-(1-carboxyvinyl)-D-glucosamine + NADH + H+ (R03191, EC 1.3.1.98). Catalysed by UDP-N-acetylmuramate dehydrogenase: murB (KWG61_12080), murB (KWG61_14030).
  UDP-N-acetyl-3-(1-carboxyvinyl)-D-glucosamine <=> UDP-N-acetylmuramate. UDP-N-acetylmuramate + NADP+ <=> UDP-N-acetyl-3-(1-carboxyvinyl)-D-glucosamine + NADPH + H+ (R03192, EC 1.3.1.98). Catalysed by UDP-N-acetylmuramate dehydrogenase: murB.
  Ammonia <=> L-Glutamine. ATP + L-Glutamate + Ammonia <=> ADP + Orthophosphate + L-Glutamine (R00253, EC 6.3.1.2). Catalysed by glutamine synthetase: KWG61_09405.
  D-Glucuronate <=> D-Fructuronate (R01482, EC 5.3.1.12). Catalysed by glucuronate isomerase: uxaC (KWG61_11165).
  Dephospho-CoA <=> CoA. ATP + Dephospho-CoA <=> ADP + CoA (R00130, EC 2.7.1.24). Catalysed by dephospho-CoA kinase: coaE (KWG61_04715).
  (GalNAc)2 (GlcA)1 (S)1 <=> DWA-2. G13043 + H2O <=> DWA-2 + N-Acetylgalactosamine (R07824, EC 3.2.1.35). Catalysed by hyaluronoglucosaminidase: KWG61_04280.
  D-Galacturonate <=> D-Tagaturonate (R01983, EC 5.3.1.12). Catalysed by glucuronate isomerase: uxaC.
  IMP <=> N6-(1,2-Dicarboxyethyl)-AMP. GTP + IMP + L-Aspartate <=> GDP + Orthophosphate + N6-(1,2-Dicarboxyethyl)-AMP (R01135, EC 6.3.4.4). Catalysed by adenylosuccinate synthase: KWG61_05980.
  GMP <=> GDP. ATP + GMP <=> ADP + GDP (R00332, EC 2.7.4.8). Catalysed by guanylate kinase: gmk (KWG61_10300).
  UMP <=> UDP. ATP + UMP <=> ADP + UDP (R00158, EC 2.7.4.22). Catalysed by uridylate kinase: pyrH (KWG61_06235).
  (S)-1-Pyrroline-5-carboxylate <=> L-Proline. L-Proline + NADP+ <=> (S)-1-Pyrroline-5-carboxylate + NADPH + H+ (R01251, EC 1.5.1.2). Catalysed by pyrroline-5-carboxylate reductase: proC (KWG61_03800).
  (R)-2-Methylmalate <=> 2-Methylmaleate. (R)-2-Methylmalate <=> 2-Methylmaleate + H2O (R03896, EC 4.2.1.35). Catalysed by 3-isopropylmalate/(R)-2-methylmalate dehydratase large subunit: leuC (KWG61_03935).
  2-Methylmaleate <=> D-erythro-3-Methylmalate. 2-Methylmaleate + H2O <=> D-erythro-3-Methylmalate (R03898, EC 4.2.1.35). Catalysed by 3-isopropylmalate/(R)-2-methylmalate dehydratase large subunit: leuC.
  (S)-1-Pyrroline-5-carboxylate <=> L-Proline. L-Proline + NAD+ <=> (S)-1-Pyrroline-5-carboxylate + NADH + H+ (R01248, EC 1.5.1.2). Catalysed by pyrroline-5-carboxylate reductase: proC.
  alpha-Isopropylmalate <=> 2-Isopropylmaleate + H2O (R03968, EC 4.2.1.33). Catalysed by 3-isopropylmalate/(R)-2-methylmalate dehydratase large subunit: leuC.
  (2R,3S)-3-Isopropylmalate <=> 2-Isopropylmaleate + H2O (R04001, EC 4.2.1.33). Catalysed by 3-isopropylmalate/(R)-2-methylmalate dehydratase large subunit: leuC.
  Starch <=> D-Glucose 1-phosphate. Starch + Orthophosphate <=> Amylose + D-Glucose 1-phosphate (R02111, EC 2.4.1.1). Catalysed by 4-alpha-glucanotransferase: KWG61_02960.
  UDP-alpha-D-galactose <=> UDP-alpha-D-galactofuranose (R00505, EC 5.4.99.9). Catalysed by UDP-galactopyranose mutase: glf (KWG61_02190).
  Propanoyl-CoA <=> Propanoyl phosphate. Propanoyl-CoA + Orthophosphate <=> Propanoyl phosphate + CoA (R00921, EC 2.3.1.8). Catalysed by phosphate acetyltransferase: pta.
  L-Glutamate <=> L-Glutamine. L-Glutamine + H2O <=> L-Glutamate + Ammonia (R00256, EC 6.3.5.5). Catalysed by carbamoyl-phosphate synthase small subunit: carA.
  Pyruvate <=> L-Cysteine. L-Cysteine + H2O <=> Hydrogen sulfide + Pyruvate + Ammonia (R00782, EC 4.4.1.13). Catalysed by cysteine-S-conjugate beta-lyase: KWG61_13545.
  L-Cystine <=> Thiocysteine. L-Cystine + H2O <=> Pyruvate + Ammonia + Thiocysteine (R02408, EC 4.4.1.13). Catalysed by cysteine-S-conjugate beta-lyase: KWG61_13545.
  Phosphoenolpyruvate <=> Pyruvate. Nucleoside triphosphate + Pyruvate <=> NDP + Phosphoenolpyruvate (R02320, EC 2.7.1.40). Catalysed by pyruvate kinase: pyk.
  GDP <=> GTP. GTP + Pyruvate <=> GDP + Phosphoenolpyruvate (R00430, EC 2.7.1.40). Catalysed by pyruvate kinase: pyk.
  Tetrahydrofolate <=> 5,10-Methenyltetrahydrofolate. 5'-Phosphoribosylglycinamide + 5,10-Methenyltetrahydrofolate + H2O <=> 5'-Phosphoribosyl-N-formylglycinamide + Tetrahydrofolate (R04326, EC 2.1.2.2). Catalysed by phosphoribosylglycinamide formyltransferase 1: purN.
  dATP <=> dADP. dATP + Pyruvate <=> dADP + Phosphoenolpyruvate (R01138, EC 2.7.1.40). Catalysed by pyruvate kinase: pyk.
  D-Fructose 1-phosphate <=> D-Fructose 1,6-bisphosphate. ATP + D-Fructose 1-phosphate <=> ADP + D-Fructose 1,6-bisphosphate (R13203, EC 2.7.1.56). Catalysed by 1-phosphofructokinase: pfkB (KWG61_07235).
  alpha-D-Glucose <=> beta-D-Glucose (R01602, EC 5.1.3.3). Catalysed by aldose 1-epimerase: KWG61_08050.
  Chitobiose <=> N-Acetyl-D-glucosamine. Chitobiose + H2O <=> 2 N-Acetyl-D-glucosamine (R00022, EC 3.2.1.52). Catalysed by hexosaminidase: KWG61_05990, KWG61_07715.
  Hydroxyproline <=> L-1-Pyrroline-3-hydroxy-5-carboxylate. Hydroxyproline + NAD+ <=> L-1-Pyrroline-3-hydroxy-5-carboxylate + NADH + H+ (R03291, EC 1.5.1.2). Catalysed by pyrroline-5-carboxylate reductase: proC.
  Hydroxyproline <=> L-1-Pyrroline-3-hydroxy-5-carboxylate. Hydroxyproline + NADP+ <=> L-1-Pyrroline-3-hydroxy-5-carboxylate + NADPH + H+ (R03293, EC 1.5.1.2). Catalysed by pyrroline-5-carboxylate reductase: proC.
  UMP <=> Uracil. UMP + Diphosphate <=> Uracil + 5-Phospho-alpha-D-ribose 1-diphosphate (R00966, EC 2.4.2.9). Catalysed by uracil phosphoribosyltransferase: upp (KWG61_14275).
  Thiamin diphosphate <=> Thiamin monophosphate. Thiamin diphosphate + H2O <=> Thiamin monophosphate + Orthophosphate (R00615, EC 3.6.1.-). Catalysed by ribosome biogenesis GTPase / thiamine phosphate phosphatase: rsgA.
  Sucrose <=> D-Glucose + D-Fructose. Sucrose + H2O <=> D-Fructose + D-Glucose (R00801, EC 3.2.1.26). Catalysed by beta-fructofuranosidase: KWG61_03580.
  Cellulose <=> Cellodextrin. Cellulose + H2O <=> Cellulose + Cellodextrin (R11307, EC 3.2.1.4). Catalysed by endoglucanase: KWG61_12440.
  Cellodextrin <=> Cellobiose (R11308, EC 3.2.1.4). Catalysed by endoglucanase: KWG61_12440.
  dGDP <=> dGTP. dGTP + Pyruvate <=> dGDP + Phosphoenolpyruvate (R01858, EC 2.7.1.40). Catalysed by pyruvate kinase: pyk.
  dGDP <=> dGMP. ATP + dGMP <=> ADP + dGDP (R02090, EC 2.7.4.8). Catalysed by guanylate kinase: gmk.
  Thiamine <=> 5-(2-Hydroxyethyl)-4-methylthiazole + 4-Amino-5-hydroxymethyl-2-methylpyrimidine. Thiamine + H2O <=> 4-Amino-5-hydroxymethyl-2-methylpyrimidine + 5-(2-Hydroxyethyl)-4-methylthiazole + H+ (R02133, EC 3.5.99.2). Catalysed by thiaminase (transcriptional activator TenA): tenA (KWG61_01055).
  4-Amino-5-aminomethyl-2-methylpyrimidine <=> 4-Amino-5-hydroxymethyl-2-methylpyrimidine. 4-Amino-5-aminomethyl-2-methylpyrimidine + H2O <=> 4-Amino-5-hydroxymethyl-2-methylpyrimidine + Ammonia (R09993, EC 3.5.99.2). Catalysed by thiaminase (transcriptional activator TenA): tenA.
  Starch <=> Dextrin. Starch <=> Dextrin + Maltose (R02112, EC 3.2.1.1). Catalysed by alpha-amylase: KWG61_10155.
  Maltodextrin <=> Maltose. Maltodextrin + H2O <=> Maltose (R11262, EC 3.2.1.1). Catalysed by alpha-amylase: KWG61_10155.
  Maltose <=> D-Glucose. Amylose + n D-Glucose <=> n Maltose (R05196, EC 2.4.1.25). Catalysed by 4-alpha-glucanotransferase: KWG61_02960.
  Galactosylceramide <=> GM4. Galactosylceramide + N-Acetylneuraminate <=> GM4 + H2O (R04018, EC 3.2.1.18). Catalysed by sialidase-1: KWG61_01120.
  (GalNAc)2 (GlcA)1 (S)2 <=> DWA-2. G12336 + H2O <=> DWA-2 + N-Acetylgalactosamine 4-sulfate (R07825, EC 3.2.1.35). Catalysed by hyaluronoglucosaminidase: KWG61_04280.
  UDP-L-arabinose <=> UDP-L-arabinofuranose (R09009, EC 5.4.99.9). Catalysed by UDP-galactopyranose mutase: glf.
  Lactose <=> alpha-D-Glucose + D-Galactose. Lactose + H2O <=> alpha-D-Glucose + D-Galactose (R01678, EC 3.2.1.23). Catalysed by beta-galactosidase: KWG61_00085, KWG61_05695, KWG61_08040.
  Raffinose <=> Melibiose. Raffinose + H2O <=> Melibiose + D-Fructose (R02410, EC 3.2.1.26). Catalysed by beta-fructofuranosidase: KWG61_03580.
  Stachyose <=> D-Gal alpha 1->6D-Gal alpha 1->6D-Glucose. Stachyose + H2O <=> D-Gal alpha 1->6D-Gal alpha 1->6D-Glucose + D-Fructose (R03635, EC 3.2.1.26). Catalysed by beta-fructofuranosidase: KWG61_03580.
  Globotriaosylceramide <=> Globoside. H2O + Globoside <=> N-Acetyl-D-galactosamine + Globotriaosylceramide (R05963, EC 3.2.1.52). Catalysed by hexosaminidase: KWG61_05990, KWG61_07715.
  GM3 <=> GM2. GM2 + H2O <=> GM3 + N-Acetyl-D-galactosamine (R06004, EC 3.2.1.52). Catalysed by hexosaminidase: KWG61_05990, KWG61_07715.
  Cardiolipin <=> Phosphatidylglycerol. 2 Phosphatidylglycerol <=> Cardiolipin + Glycerol (R07390, EC 2.7.8.-). Catalysed by cardiolipin synthase A/B: cls (KWG61_10705).
  Lactosylceramide <=> Glucosylceramide. Lactosylceramide + H2O <=> Glucosylceramide + D-Galactose (R03355, EC 3.2.1.23). Catalysed by beta-galactosidase: KWG61_00085, KWG61_05695, KWG61_08040.
  Lactosylceramide sulfate <=> Gangliotriaosylceramide-II3 sulfate. Gangliotriaosylceramide-II3 sulfate + H2O <=> Lactosylceramide sulfate + N-Acetyl-D-galactosamine (R12963, EC 3.2.1.52). Catalysed by hexosaminidase: KWG61_05990, KWG61_07715.
  4-Hydroxy-2-oxoglutarate <=> Glyoxylate. 4-Hydroxy-2-oxoglutarate <=> Pyruvate + Glyoxylate (R00470, EC 4.1.3.42). Catalysed by 2-dehydro-3-deoxyphosphogluconate aldolase / (4S)-4-hydroxy-2-oxoglutarate aldolase: eda.
  (R)-S-Lactoylglutathione <=> (R)-Lactate. (R)-S-Lactoylglutathione + H2O <=> Glutathione + (R)-Lactate (R01736, EC 3.1.2.6). Catalysed by hydroxyacylglutathione hydrolase: KWG61_08480.
  O-Acetyl-L-homoserine <=> L-Homoserine. Acetyl-CoA + L-Homoserine <=> CoA + O-Acetyl-L-homoserine (R01776, EC 2.3.1.31). Catalysed by homoserine O-succinyltransferase/O-acetyltransferase: metA.
  Nicotinamide D-ribonucleotide <=> NAD+. ATP + Nicotinamide D-ribonucleotide <=> Diphosphate + NAD+ (R00137, EC 2.7.7.18). Catalysed by nicotinate-nucleotide adenylyltransferase: nadD.
  2-Carboxy-2,5-dihydro-5-oxofuran-2-acetate <=> 2-Oxo-2,3-dihydrofuran-5-acetate. 2-Carboxy-2,5-dihydro-5-oxofuran-2-acetate <=> 2-Oxo-2,3-dihydrofuran-5-acetate + CO2 (R03470, EC 4.1.1.44). Catalysed by 4-carboxymuconolactone decarboxylase: KWG61_01590.
  Carbamate <=> Carbamoyl phosphate. ATP + Carbamate <=> ADP + Carbamoyl phosphate (R01395, EC 6.3.5.5). Catalysed by carbamoyl-phosphate synthase small subunit: carA.
  D-Allose 6-phosphate <=> D-Allulose 6-phosphate (R09030, EC 5.3.1.6). Catalysed by ribose 5-phosphate isomerase B: rpiB.
  Globoside <=> alpha-D-Galactosyl-(1->4)-beta-D-galactosyl-(1->4)-beta-D-glucosyl-(1<->1)-ceramide. alpha-D-Galactosyl-(1->4)-beta-D-galactosyl-(1->4)-beta-D-glucosyl-(1<->1)-ceramide + N-Acetyl-D-galactosamine <=> Globoside + H2O (R04184, EC 3.2.1.52). Catalysed by hexosaminidase: KWG61_05990, KWG61_07715.
  N-Acetyl-D-galactosaminyl-(N-acetylneuraminyl)-D-galactosyl-D-glucosylceramide <=> GM3. N-Acetyl-D-galactosaminyl-(N-acetylneuraminyl)-D-galactosyl-D-glucosylceramide + H2O <=> GM3 + N-Acetyl-D-galactosamine (R04586, EC 3.2.1.52). Catalysed by hexosaminidase: KWG61_05990, KWG61_07715.
  GM3 <=> Lactosylceramide. Lactosylceramide + N-Acetylneuraminate <=> GM3 + H2O (R03491, EC 3.2.1.18). Catalysed by sialidase-1: KWG61_01120.
  L-Selenocystathionine <=> Selenohomocysteine. L-Selenocystathionine + H2O <=> Selenohomocysteine + Ammonia + Pyruvate (R04941, EC 4.4.1.13). Catalysed by cysteine-S-conjugate beta-lyase: KWG61_13545.
  D-Urobilinogen <=> Bilirubin beta-diglucuronide. Bilirubin beta-diglucuronide + 2 H2O + 3 Reduced acceptor <=> D-Urobilinogen + 2 D-Glucuronate + 3 Acceptor (R04979, EC 3.2.1.31). Catalysed by beta-glucuronidase: KWG61_11085.
  GA2 <=> Lactosylceramide. GA2 + H2O <=> Lactosylceramide + N-Acetyl-D-galactosamine (R03492, EC 3.2.1.52). Catalysed by hexosaminidase: KWG61_05990, KWG61_07715.
  Chloroacetic acid <=> Glycolate. Chloroacetic acid + H2O <=> Glycolate + Hydrochloric acid (R05287, EC 3.8.1.2). Catalysed by 2-haloacid dehalogenase: KWG61_10735.
  N-Acetyl-D-galactosamine <=> N-Acetyl-D-galactosamine 6-phosphate. N-Acetyl-D-galactosamine + Protein N(pi)-phospho-L-histidine <=> N-Acetyl-D-galactosamine 6-phosphate + Protein histidine (R08366, EC 2.7.1.-). Catalysed by N-acetylgalactosamine PTS system EIIA component: KWG61_12190; N-acetylgalactosamine PTS system EIIB component: KWG61_12155.
  D-Galactosamine <=> D-Galactosamine 6-phosphate. D-Galactosamine + Protein N(pi)-phospho-L-histidine <=> D-Galactosamine 6-phosphate + Protein histidine (R08367, EC 2.7.1.-). Catalysed by N-acetylgalactosamine PTS system EIIA component: KWG61_12190.

Other genes on the map
  atpE (KWG61_14260): F-type H+-transporting ATPase subunit c [K02110]
  atpD (KWG61_14230): F-type H+/Na+-transporting ATPase subunit beta [K02112; EC 7.1.2.2, 7.2.2.1]
  atpH (KWG61_14250): F-type H+-transporting ATPase subunit delta [K02113]
  nagB (KWG61_12115): glucosamine-6-phosphate deaminase [K02564; EC 3.5.99.6]
  KWG61_05595: M15 family metallopeptidase [K07260; EC 3.4.17.14]
  KWG61_07125: D-alanyl-D-alanine carboxypeptidase family protein [K07260; EC 3.4.17.14]
  KWG61_03805: penicillin-binding protein [K08724]
